Pyruvate metabolism - Chlamydia psittaci 08DC60
KEGG pathway cht00620
Organism: Chlamydia psittaci 08DC60 (Prokaryotes > Bacteria > Chlamydiota > Chlamydia)
The steps and any description are KEGG's general ones. This genome's genes are matched to them by orthology.
Class: Metabolism > Carbohydrate metabolism

Pyruvate oxidation, pyruvate => acetyl-CoA (module M00307, complete in this genome):
Step 1: Pyruvate + Thiamin diphosphate => 2-(alpha-Hydroxyethyl)thiamine diphosphate. Pyruvate + Thiamin diphosphate <=> 2-(alpha-Hydroxyethyl)thiamine diphosphate + CO2 (R00014, EC 1.2.4.1). Catalysed by pyruvate dehydrogenase E1 component subunit alpha: pdhA (CPS0D_0524); pyruvate dehydrogenase E1 component subunit beta: CPS0D_0523.
Step 2: 2-(alpha-Hydroxyethyl)thiamine diphosphate + Enzyme N6-(lipoyl)lysine <=> [Dihydrolipoyllysine-residue acetyltransferase] S-acetyldihydrolipoyllysine + Thiamin diphosphate (R03270, EC 1.2.4.1). Catalysed by pyruvate dehydrogenase E1 component subunit alpha: pdhA; pyruvate dehydrogenase E1 component subunit beta: CPS0D_0523.
Step 3: [Dihydrolipoyllysine-residue acetyltransferase] S-acetyldihydrolipoyllysine <=> Acetyl-CoA + Enzyme N6-(dihydrolipoyl)lysine. Acetyl-CoA + Enzyme N6-(dihydrolipoyl)lysine <=> CoA + [Dihydrolipoyllysine-residue acetyltransferase] S-acetyldihydrolipoyllysine (R02569, EC 2.3.1.12). Catalysed by pyruvate dehydrogenase E2 component (dihydrolipoyllysine-residue acetyltransferase): CPS0D_0522.
  Alternative to steps 1-3: Pyruvate => Acetyl-CoA. Pyruvate + CoA + NAD+ <=> Acetyl-CoA + CO2 + NADH + H+ (R00209, EC 1.2.1.104). Catalysed by pyruvate dehydrogenase E1 component subunit alpha: pdhA; pyruvate dehydrogenase E1 component subunit beta: CPS0D_0523; dihydrolipoyl dehydrogenase: lpdA (CPS0D_1006); pyruvate dehydrogenase E2 component (dihydrolipoyllysine-residue acetyltransferase): CPS0D_0522.
Step 4: Enzyme N6-(dihydrolipoyl)lysine <=> Enzyme N6-(lipoyl)lysine. Enzyme N6-(dihydrolipoyl)lysine + NAD+ <=> Enzyme N6-(lipoyl)lysine + NADH + H+ (R07618, EC 1.8.1.4). Catalysed by dihydrolipoyl dehydrogenase: lpdA.

Further reactions:
  Oxaloacetate <=> (S)-Malate. (S)-Malate + NAD+ <=> Oxaloacetate + NADH + H+ (R00342, EC 1.1.1.37). Catalysed by malate dehydrogenase: CPS0D_0794.
  Phosphoenolpyruvate => Pyruvate. ATP + Pyruvate <=> ADP + Phosphoenolpyruvate (R00200, EC 2.7.1.40). Catalysed by pyruvate kinase: pyk (CPS0D_0732).
  Acetyl-CoA => Malonyl-CoA. ATP + Acetyl-CoA + HCO3- <=> ADP + Orthophosphate + Malonyl-CoA (R00742, EC 6.4.1.2). Catalysed by acetyl-CoA carboxylase, biotin carboxylase subunit: accC (CPS0D_0605); acetyl-CoA carboxylase carboxyl transferase subunit alpha: accA (CPS0D_0417); acetyl-CoA carboxylase carboxyl transferase subunit beta: accD (CPS0D_0382); acetyl-CoA carboxylase biotin carboxyl carrier protein: accB (CPS0D_0604).
  Phosphoenolpyruvate => Pyruvate. Nucleoside triphosphate + Pyruvate <=> NDP + Phosphoenolpyruvate (R02320, EC 2.7.1.40). Catalysed by pyruvate kinase: pyk.
  Oxaloacetate <=> Phosphoenolpyruvate. GTP + Oxaloacetate <=> GDP + Phosphoenolpyruvate + CO2 (R00431, EC 4.1.1.32). Catalysed by phosphoenolpyruvate carboxykinase (GTP): CPS0D_0988.
  Oxaloacetate <=> Phosphoenolpyruvate. ITP + Oxaloacetate <=> IDP + Phosphoenolpyruvate + CO2 (R00726, EC 4.1.1.32). Catalysed by phosphoenolpyruvate carboxykinase (GTP): CPS0D_0988.
  (S)-Malate <=> Fumarate. (S)-Malate <=> Fumarate + H2O (R01082, EC 4.2.1.2). Catalysed by fumarate hydratase, class II: fumC (CPS0D_0809).

Compounds on the reference map, across all species:
Pyruvate; Acetyl-CoA; Acetate; Oxaloacetate; Succinate; Formate; Thiamin diphosphate; Phosphoenolpyruvate; Malonyl-CoA; Acetaldehyde; Fumarate; (S)-Malate; (S)-Lactate; Acetyl phosphate; (R)-Lactate; Acetoacetyl-CoA; (S)-Lactaldehyde; Ethanol; Methylglyoxal; (R)-Lactaldehyde; (R)-2-Hydroxybutane-1,2,4-tricarboxylate; (R)-2-Ethylmalate; alpha-Isopropylmalate; Acetylenedicarboxylate; (R)-S-Lactoylglutathione; 2-Hydroxyethylenedicarboxylate; 2-(alpha-Hydroxyethyl)thiamine diphosphate; Acetyl adenylate; 2-Propylmalate; Enzyme N6-(lipoyl)lysine; Enzyme N6-(dihydrolipoyl)lysine; [Dihydrolipoyllysine-residue acetyltransferase] S-acetyldihydrolipoyllysine

Modules complete in this genome:
  Pyruvate oxidation, pyruvate => acetyl-CoA (M00307)

Related pathways:
  Glycolysis / Gluconeogenesis; Citrate cycle (TCA cycle); Fatty acid biosynthesis; Alanine, aspartate and glutamate metabolism; Glycine, serine and threonine metabolism; Valine, leucine and isoleucine biosynthesis; Lysine biosynthesis; Glyoxylate and dicarboxylate metabolism; Propanoate metabolism; Nicotinate and nicotinamide metabolism
